AGORA2 Enterococcus faecalis TX1341: Folate metabolism
Organism: Enterococcus faecalis TX1341
27 reactions and 30 genes.

reaction | equation | compartment | EC | gene rule | PMID
ADCS: 4-amino-4-deoxychorismate synthase | chorismate + L-glutamine => 4-amino-4-deoxychorismate + L-glutamate | cytosol | 2.6.1.85 | - | -
ADCL: 4-aminobenzoate synthase | 4-amino-4-deoxychorismate => 4-Aminobenzoate + H+ + Pyruvate | cytosol | 4.1.3.38 | WP_002375722.1 | -
DHPS: dihydropteroate synthase | 2-Amino-4-hydroxy-6-hydroxymethyl-7,8-dihydropteridine + 4-Aminobenzoate => Dihydropteroate + H2O | cytosol | 2.5.1.15 | (WP_002387594.1 or HMPREF9517_RS14865) or WP_002410192.1 | -
DHFS: dihydrofolate synthase | ATP + Dihydropteroate + L-glutamate => ADP + 7,8-Dihydrofolate + H+ + phosphate | cytosol | 6.3.2.12 | 749514.3.86_11_19.peg | -
DHFOR2: dihydrofolate reductase | 7,8-Dihydrofolate + NADP+ <=> Folate + NADPH | cytosol | 1.5.1.3 | WP_002355209.1 or HMPREF9517_RS05810 or WP_002357568.1 | -
DHFR: Dihydrofolate Reductase | 7,8-Dihydrofolate + H+ + NADPH <=> NADP+ + 5,6,7,8-Tetrahydrofolate | cytosol | 1.5.1.3 | 749514.3.1452_12.peg or 749514.3.434_12.peg | -
5MTHFGLUNFT: 5-Formyltetrahydrofolate:L-glutamate N-formiminotransferase | 5-formyltetrahydrofolate(2-) + L-glutamate <=> H+ + N-Formyl-L-glutamate + 5,6,7,8-Tetrahydrofolate | cytosol | - | HMPREF9517_RS14295 or WP_002383238.1 | -
FPGS_tm: TetrahydrofolateL-glutamate gamma-ligase (ADP-forming) | ATP + L-glutamate + 5,6,7,8-Tetrahydrofolate => ADP + H+ + phosphate + Tetrahydrofolyl-[Glu](2) | cytosol | 6.3.2.17 | 749514.3.86_11_19.peg | -
FTHFL: Formate-Tetrahydrofolate Ligase | ATP + Formate + 5,6,7,8-Tetrahydrofolate => 10-Formyltetrahydrofolate + ADP + phosphate | cytosol | 6.3.2.17 | HMPREF9517_RS05115 or WP_002384453.1 | -
FPGS7: Folylpolyglutamate Synthetase (10Fthf) | 10-Formyltetrahydrofolate + ATP + 4 L-glutamate => 10-formyltetrahydrofolate-[Glu](5) + ADP + 3 H2O + H+ + phosphate | cytosol | 6.3.2.17 | HMPREF9517_RS03970 and HMPREF9517_RS03970 | -
MTHFC: Methenyltetrahydrofolate Cyclohydrolase | H2O + 5,10-Methenyltetrahydrofolate <=> 10-Formyltetrahydrofolate + H+ | cytosol | 3.5.4.9 | (HMPREF9517_RS05115 or WP_002384453.1) or (HMPREF9517_RS10215 and HMPREF9517_RS10215) | -
GLUFORT: Glutamate formiminotransferase (EC 2.1.2.5) @ Glutamate formyltransferase | 5-Formiminotetrahydrofolate + L-glutamate <=> N-Formimidoyl-L-glutamate + H+ + 5,6,7,8-Tetrahydrofolate | cytosol | 2.1.2.5 | HMPREF9517_RS14295 or WP_002383238.1 | -
GLYCL: Glycine Cleavage System | Glycine + NAD+ + 5,6,7,8-Tetrahydrofolate => CO2 + 5,10-Methylenetetrahydrofolate + NADH + Ammonium | cytosol | 2.1.2.10 | WP_002410593.1 or HMPREF9517_RS13600 | -
METFR: methylenetetrahydrofolate reductase NADPH2 | 5-Methyltetrahydrofolate + NADP+ <=> 2 H+ + 5,10-Methylenetetrahydrofolate + NADPH | cytosol | 1.5.1.20 | - | -
MTHFD: Methylenetetrahydrofolate Dehydrogenase (NADP) | 5,10-Methylenetetrahydrofolate + NADP+ <=> 5,10-Methenyltetrahydrofolate + NADPH | cytosol | 1.5.1.5 | HMPREF9517_RS10215 and HMPREF9517_RS10215 | -
FOMETR: aminomethyltransferase | 5-formyltetrahydrofolate(2-) + H+ <=> H2O + 5,10-Methenyltetrahydrofolate | cytosol | - | HMPREF9517_RS13600 or WP_002410593.1 | -
THFHL: rxn03005 | N2-Formyl-N1-(5-phospho-D-ribosyl)glycinamide + 2 H+ + 5,6,7,8-Tetrahydrofolate <=> N1-(5-Phospho-D-ribosyl)glycinamide + H2O + 5,10-Methenyltetrahydrofolate | cytosol | - | WP_002410593.1 or HMPREF9517_RS13600 | -
FOLD3: dihydropteroate synthase | 2-Amino-4-hydroxy-6-hydroxymethyl-7,8-dihydropteridine diphosphate + 4-Aminobenzoate => Dihydropteroate + Diphosphate | cytosol | 2.5.1.15 | 749514.3.2197.peg | -
AKP1: alkaline phosphatase (Dihydroneopterin) | 7,8-dihydroneopterin 3-triphosphate(4-) + 3 H2O => Dihydroneopterin + 2 H+ + 3 phosphate | cytosol | 3.1.3.1 | WP_002393342.1 or HMPREF9517_RS03545 or WP_002359144.1 | -
DHNPA: dihydroneopterin aldolase | Dihydroneopterin => 2-Amino-4-hydroxy-6-hydroxymethyl-7,8-dihydropteridine + glycolaldehyde | cytosol | 4.1.2.25 | 749514.3.2201_7.peg | -
HPPK: 2-amino-4-hydroxy-6-hydroxymethyldihydropteridine diphosphokinase | 2-Amino-4-hydroxy-6-hydroxymethyl-7,8-dihydropteridine + ATP => 2-Amino-4-hydroxy-6-hydroxymethyl-7,8-dihydropteridine diphosphate + AMP + H+ | cytosol | 2.7.6.3 | 749514.3.2200.peg | -
DAPMDH: Meso-diaminopimelate D-dehydrogenase | meso-2,6-Diaminoheptanedioate + H2O + NADP+ <=> H+ + L-2-Amino-6-oxopimelate + NADPH + Ammonium | cytosol | 1.4.1.16 | 749514.3.2436.peg | -
FTHFCL: 5-Formethyltetrahydrofolate Cyclo-Ligase | 5-formyltetrahydrofolate(2-) + ATP => ADP + 5,10-Methenyltetrahydrofolate + phosphate | cytosol | 6.3.3.2 | HMPREF9517_RS04430 or WP_002410102.1 | -
r0120: GTP 7, 8-8, 9-Dihydrolase | GTP + H2O => Formamidopyrimidine nucleoside triphosphate | cytosol | 3.5.4.16 | HMPREF9517_RS14875 or (HMPREF9517_RS17135 or WP_002410747.1) | -
r0775: Formamidopyrimidine Nucleoside Triphosphate 7, 8-8, 9-Dihydrolase | Formamidopyrimidine nucleoside triphosphate + H2O => 2,5-Diaminopyrimidine nucleoside triphosphate + Formate + H+ | cytosol | 3.5.4.16 | HMPREF9517_RS14875 or (WP_002410747.1 or HMPREF9517_RS17135) | -
r0777: GTP 7, 8-8, 9-Dihydrolase | 2,5-Diaminopyrimidine nucleoside triphosphate => 2,5-Diamino-6-(5-triphosphoryl-3,4-trihydroxy-2-oxopentyl)- amino-4-oxopyrimidine | cytosol | 3.5.4.16 | HMPREF9517_RS14875 or (HMPREF9517_RS17135 or WP_002410747.1) | -
r0708: 2-Amino-4-Hydroxy-6- (Erythro-1, 2, 3-Trihydroxypropyl) Dihydropteridine Triphosphate 7, 8-8, 9-Dihydrolase | 7,8-dihydroneopterin 3-triphosphate(4-) + H2O => 2,5-Diamino-6-(5-triphosphoryl-3,4-trihydroxy-2-oxopentyl)- amino-4-oxopyrimidine | cytosol | 3.5.4.16 | HMPREF9517_RS14875 or (HMPREF9517_RS17135 or WP_002410747.1) | -

Genes: HMPREF9517_RS14295, WP_002383238.1, WP_002375722.1, WP_002393342.1, HMPREF9517_RS03545, WP_002359144.1, 749514.3.2436.peg, WP_002355209.1, HMPREF9517_RS05810, WP_002357568.1, 749514.3.1452_12.peg, 749514.3.434_12.peg, 749514.3.86_11_19.peg, 749514.3.2201_7.peg, WP_002387594.1, HMPREF9517_RS14865, WP_002410192.1, 749514.3.2197.peg, HMPREF9517_RS13600, WP_002410593.1, HMPREF9517_RS03970, HMPREF9517_RS04430, WP_002410102.1, HMPREF9517_RS05115, WP_002384453.1, 749514.3.2200.peg, HMPREF9517_RS10215, HMPREF9517_RS14875, HMPREF9517_RS17135, WP_002410747.1